TCA cycle in an organism or community that the file does not name
Subsystem of 1334 (emmaatlls/git_repository_emma), a genome-scale metabolic model of an organism or community that the file does not name. It holds 3 reactions and 4 genes.
The model file names no subsystems; reactions are grouped by the subsystem or pathway that their identifiers have in BiGG, VMH, KEGG or MetaCyc, so a group may be only a fragment of its pathway.

- ATP + Bicarbonate + Pyruvate => ADP + H+ + Oxaloacetate + Phosphate in the cytosol. Pyruvate carboxylase (EC 6.4.1.1), encoded by BIPGIN_00133 or BIPGIN_04604.
- Dihydrolipoamide + Nicotinamide adenine dinucleotide => H+ + Lipoamide + Nicotinamide adenine dinucleotide - reduced in the cytosol. Pyruvate dehydrogenase (dihydrolipoamide dehydrogenase) reversible (EC 1.8.1.4), encoded by BIPGIN_00854.
- 2-Oxoglutarate + H+ + Lipoamide <=> CO2 + S Succinyldihydrolipoamide in the cytosol. Oxoglutarate dehydrogenase (lipoamide) (EC 1.2.4.2), encoded by BIPGIN_03191.